OcolligataOC4 (maureencarey/paradigm): Cofactor and Prosthetic Group Biosynthesis
Organism: an organism or community that the file does not name
28 reactions and 19 genes.
The model file names no subsystems; reactions are grouped by the subsystem or pathway that their identifiers have in BiGG, VMH, KEGG or MetaCyc, so a group may be only a fragment of its pathway.

1. Erythrose 4-phosphate dehydrogenase (E4PD), EC 1.2.1.72
   D-Erythrose 4-phosphate + H2O + NAD+ => 4-Phospho-D-erythronate + 2 H+ + NADH  (cytosol)
   Genes: M896_080770-t26_1-p1

2. Glutamyl-tRNA synthetase (GLUTRS), EC 6.1.1.24, 6.1.1.17
   ATP + L-Glutamate + TRNA (Glu) => AMP + L-Glutamyl-tRNA(Glu) + Diphosphate  (cytosol)
   Genes: M896_021170-t26_1-p1

3. Glutathione oxidoreductase (GTHOr), EC 1.8.1.7
   Oxidized glutathione + H+ + NADPH => 2 Reduced glutathione + NADP+  (cytosol)
   Genes: M896_052020-t26_1-p1

4. Molybdopterin synthase sulfurylase (MPTSS)
   ATP + H+ + MoaD Protein with carboxylate => MoaD Protein with bound AMP + Diphosphate  (cytosol)
   Genes: M896_021300-t26_1-p1 or M896_030430-t26_1-p1

5. MoaD sulfuration (nadh, assumed) (MOADSUx)
   IscS with bound sulfur + MoaD Protein with bound AMP + NADH => AMP + IscS sulfur acceptor protein + MoaD Protein with thiocarboxylate + NAD+  (cytosol)
   Genes: M896_121660-t26_1-p1

6. ISC Cysteine desulfuration (ICYSDS)
   L-Cysteine + IscS sulfur acceptor protein => L-Alanine + IscS with bound sulfur  (cytosol)
   Genes: M896_121660-t26_1-p1

7. 8-amino-7-oxononanoate synthase (AOXSr2), EC 2.3.1.47
   L-Alanine + Pimeloyl-[acyl-carrier protein] => 8-Amino-7-oxononanoate + Acyl carrier protein + CO2  (cytosol)
   Genes: M896_011810-t26_1-p1

8. 8-amino-7-oxononanoate synthase (AOXSr), EC 2.3.1.47
   L-Alanine + H+ + Pimeloyl-CoA => 8-Amino-7-oxononanoate + CO2 + CoA  (cytosol)
   Genes: M896_011810-t26_1-p1 or M896_020050-t26_1-p1

9. ISC [2Fe-2S] Synthesis (I2FE2SS)
   FADH2 + 2 Fe2+ + 2 IscS with bound sulfur + IscU scaffold protein => FAD + 6 H+ + 2 IscS sulfur acceptor protein + IscU with bound [2Fe-2S] cluster  (cytosol)
   Genes: (M896_010370-t26_1-p1 and M896_121660-t26_1-p1) or M896_010370-t26_1-p1 or M896_121660-t26_1-p1

10. ISC [2Fe-2S] Synthesis II (I2FE2SS2)
   FADH2 + 2 Fe2+ + 2 IscS with bound sulfur + IscU with bound [2Fe-2S] cluster => FAD + 6 H+ + 2 IscS sulfur acceptor protein + IscU with two bound [2Fe-2S] clusters  (cytosol)
   Genes: (M896_010370-t26_1-p1 and M896_121660-t26_1-p1) or M896_010370-t26_1-p1 or M896_121660-t26_1-p1

11. ISC [4Fe-4S] Reduction (I4FE4SR)
   FADH2 + 2 H+ + IscU with two bound [2Fe-2S] clusters => FAD + IscU with bound [4Fe-4S] cluster  (cytosol)
   Genes: M896_010370-t26_1-p1

12. ISC [4Fe-4S] Transfer (I4FE4ST)
   4 H+ + IscU with bound [4Fe-4S] cluster => [4Fe-4S] iron-sulfur cluster + IscU scaffold protein  (cytosol)
   Genes: M896_010370-t26_1-p1

13. ISC [2Fe-2S] regeneration (I2FE2SR)
   [2Fe-1S] desulfurated iron-sulfur cluster + IscS with bound sulfur + IscU scaffold protein => 4 H+ + IscS sulfur acceptor protein + IscU with bound [2Fe-2S] cluster  (cytosol)
   Genes: (M896_010370-t26_1-p1 and M896_121660-t26_1-p1) or M896_010370-t26_1-p1 or M896_121660-t26_1-p1

14. ISC [2Fe-2S] Transfer (I2FE2ST)
   4 H+ + IscU with bound [2Fe-2S] cluster => [2Fe-2S] iron-sulfur cluster + IscU scaffold protein  (cytosol)
   Genes: M896_010370-t26_1-p1

15. Thiazole phosphate synthesis (THZPSN3)
   ATP + Dehydroglycine + 1-deoxy-D-xylulose 5-phosphate + H+ + IscS with bound sulfur + NADPH => 4-Methyl-5-(2-phosphoethyl)-thiazole + AMP + CO2 + 2 H2O + IscS sulfur acceptor protein + NADP+ + Diphosphate  (cytosol)
   Genes: (M896_030820-t26_1-p1 and M896_121660-t26_1-p1) or M896_030430-t26_1-p1 or M896_030820-t26_1-p1 or M896_121660-t26_1-p1

16. NAD kinase (NADK), EC 2.7.1.23
   ATP + NAD+ => ADP + H+ + NADP+  (cytosol)
   Genes: M896_081050-t26_1-p1

17. Pantothenate synthase (PANTS), EC 6.3.2.1
   Beta-Alanine + ATP + (R)-Pantoate => AMP + H+ + (R)-Pantothenate + Diphosphate  (cytosol)
   Genes: M896_030450-t26_1-p1

18. Thiazole phosphate synthesis (THZPSN)
   ATP + L-Cysteine + 1-deoxy-D-xylulose 5-phosphate + L-Tyrosine => 4-Hydroxy-benzyl alcohol + 4-Methyl-5-(2-phosphoethyl)-thiazole + L-Alanine + AMP + CO2 + H2O + H+ + Diphosphate  (cytosol)
   Genes: (M896_030820-t26_1-p1 and M896_121660-t26_1-p1) or M896_030820-t26_1-p1 or M896_121660-t26_1-p1

19. Dephospho-CoA kinase (DPCOAK), EC 2.7.1.24
   ATP + Dephospho-CoA => ADP + CoA + H+  (cytosol)
   Genes: M896_120110-t26_1-p1

20. Flavin reductase (FLVR), EC 1.5.1.41, 1.5.1.30
   H+ + NADPH + Riboflavin => NADP+ + Reduced riboflavin  (cytosol)
   Genes: M896_012350-t26_1-p1

21. FMN reductase (FMNRx2), EC 1.5.1.39, 1.5.1.-, 1.5.1.38
   FMN + H+ + NADPH => Reduced FMN + NADP+  (cytosol)
   Genes: M896_012350-t26_1-p1

22. 3-Oxo-glutaryl-[ACP] methyl ester reductase (OGMEACPR)
   H+ + NADPH + 3-Oxo-glutaryl-[acyl-carrier protein] methyl ester => 3-Hydroxyglutaryl-[acyl-carrier protein] methyl ester + NADP+  (cytosol)
   Genes: M896_050480-t26_1-p1 or M896_091150-t26_1-p1

23. 3-Oxo-pimeloyl-[ACP] methyl ester reductase (OPMEACPR)
   H+ + NADPH + 3-Oxo-pimeloyl-[acyl-carrier protein] methyl ester => 3-Hydroxypimeloyl-[acyl-carrier protein] methyl ester + NADP+  (cytosol)
   Genes: M896_050480-t26_1-p1 or M896_091150-t26_1-p1

24. Dihydrofolate reductase (DHFR), EC 1.5.1.3
   7,8-Dihydrofolate + H+ + NADPH => NADP+ + 5,6,7,8-Tetrahydrofolate  (cytosol)
   Genes: M896_130020-t26_1-p1

25. FAD reductase (FADRx2), EC 1.5.1.45, 1.5.1.30
   FAD + H+ + NADPH => FADH2 + NADP+  (cytosol)
   Genes: M896_012350-t26_1-p1

26. Geranyltranstransferase (GRTT), EC 2.5.1.10
   Geranyl diphosphate + Isopentenyl diphosphate => Farnesyl diphosphate + Diphosphate  (cytosol)
   Genes: M896_110330-t26_1-p1

27. Dihydroneopterin triphosphate pyrophosphatase (DNTPPA), EC 3.6.1.67
   2-Amino-4-hydroxy-6-(erythro-1,2,3-trihydroxypropyl)dihydropteridine triphosphate + H2O => Dihydroneopterin monophosphate + H+ + Diphosphate  (cytosol)
   Genes: M896_081100-t26_1-p1

28. Dihydroneopterin monophosphate dephosphorylase (DNMPPA), EC 3.6.1.-
   Dihydroneopterin monophosphate + H2O => Dihydroneopterin + Phosphate  (cytosol)
   Genes: M896_081100-t26_1-p1